AGORA2 Bacteroides sp D20: Valine, leucine, and isoleucine metabolism
Organism: Bacteroides sp D20
24 reactions and 16 genes.

reaction | equation | compartment | EC | gene rule | PMID
dihydroxy-acid dehydratase (2,3-dihydroxy-3-methylbutanoate) | (R)-2,3-Dihydroxy-3-methylbutanoate => 3-methyl-2-oxobutanoate + H2O | cytosol | 4.2.1.9 | 585543.3.2439.peg | -
3-methyl-2-oxobutanoate synthase | 3-Carboxy-3-hydroxy-4-methylpentanoate + CoA + H+ <=> 3-methyl-2-oxobutanoate + Acetyl-CoA + H2O | cytosol | 2.3.3.13, 4.1.3.12 | 585543.3.1.peg | -
Valine Transaminase | 2-Oxoglutarate + L-valine <=> 3-methyl-2-oxobutanoate + L-glutamate | cytosol | 2.6.1.42, 2.6.1.6 | 585543.3.2255_18.peg | -
Isoleucine Transaminase | 2-Oxoglutarate + L-isoleucine <=> 3-methyl-2-oxopentanoate + L-glutamate | cytosol | 2.6.1.42 | 585543.3.2255_18.peg | -
Leucine Transaminase | 2-Oxoglutarate + L-leucine <=> 4-methyl-2-oxopentanoate + L-glutamate | cytosol | 2.6.1.42, 2.6.1.6, 2.6.1.67 | 585543.3.2255_18.peg | -
citramalate synthase | Acetyl-CoA + H2O + Pyruvate => (R)-2-Methylmalate + CoA + H+ | cytosol | - | 585543.3.4.peg | -
(2R,3S)-3-methylmalate:NAD+ oxidoreductase | D-erythro-3-Methylmalate + NAD+ => 2-Oxobutanoate + CO2 + NADH | cytosol | - | 585543.3.6.peg | -
(S)-2-Aceto-2-hydroxybutanoate pyruvate-lyase (carboxylating) | 2-Oxobutanoate + Hydroxy ethyl Thiamin diphosphate <=> (S)-2-Aceto-2-hydroxybutanoate + Thiamine diphosphate | cytosol | 2.2.1.6 | 585543.3.2440_6.peg or 585543.3.2441_7.peg | -
(S)-2-Aceto-2-hydroxybutanoate isomerase | (S)-2-Aceto-2-hydroxybutanoate <=> (R)-3-Hydroxy-3-methyl-2-oxopentanoate | cytosol | 1.1.1.86, 5.4.99.3 | 585543.3.peg.2443 | -
(R)-2,3-Dihydroxy-3-methylpentanoate:NADP+ oxidoreductase | (R)-2,3-Dihydroxy-3-methylpentanoate + NADP+ <=> (R)-3-Hydroxy-3-methyl-2-oxopentanoate + H+ + NADPH | cytosol | 1.1.1.86 | 585543.3.peg.2443 | -
ketol-acid reductoisomerase (2-Acetolactate) | (S)-2-Aceto-2-hydroxybutanoate + H+ + NADPH <=> (R)-2,3-Dihydroxy-3-methylpentanoate + NADP+ | cytosol | 1.1.1.86 | 585543.3.2443.peg | -
Dihydroxy-acid dehydratase (2,3-dihydroxy-3-methylpentanoate) | (R)-2,3-Dihydroxy-3-methylpentanoate => 3-methyl-2-oxopentanoate + H2O | cytosol | 4.2.1.9 | 585543.3.2439.peg | -
pyruvatethiamin diphosphate acetaldehydetransferase | H+ + Pyruvate + Thiamine diphosphate => CO2 + Hydroxy ethyl Thiamin diphosphate | cytosol | 2.2.1.6 | 585543.3.peg.2440 and 585543.3.peg.2441 | -
2-Acetolactate pyruvate-lyase (carboxylating) | (S)-2-Acetolactate + Thiamine diphosphate <=> Hydroxy ethyl Thiamin diphosphate + Pyruvate | cytosol | 2.2.1.6 | 585543.3.2440_6.peg or 585543.3.2441_7.peg | -
3-isopropylmalate dehydrogenase (EC 1.1.1.85) | 3-Carboxy-2-hydroxy-4-methylpentanoate + NAD+ <=> 3-Carboxy-4-methyl-2-oxopentanoate + H+ + NADH | cytosol | 1.1.1.85 | 585543.3.6.peg | -
2-Oxo-4-methyl-3-carboxypentanoate decarboxylation | 3-Carboxy-4-methyl-2-oxopentanoate + H+ => 4-methyl-2-oxopentanoate + CO2 | cytosol | 1.1.1.85 | - | -
3-isopropylmalate dehydratase | 3-Carboxy-2-hydroxy-4-methylpentanoate <=> 2-Isopropylmaleate + H2O | cytosol | 4.2.1.33 | 585543.3.2_15.peg or 585543.3.3_16.peg | -
2-isopropylmalate hydratase | 2-Isopropylmaleate + H2O <=> 3-Carboxy-3-hydroxy-4-methylpentanoate | cytosol | 4.2.1.33 | 585543.3.2_15.peg or 585543.3.3_16.peg | -
ketol-acid reductoisomerase (2,3-dihydroxy-3-methylbutanoate) | (R)-2,3-Dihydroxy-3-methylbutanoate + NADP+ <=> (S)-2-Acetolactate + H+ + NADPH | cytosol | 1.1.1.86 | 585543.3.2443.peg | -
(S)-2-Acetolactate isomerase | (S)-2-Acetolactate <=> 2-Oxo-3-hydroxyisovalerate | cytosol | 5.4.99.3, 1.1.1.86 | 585543.3.2443.peg | -
ketol-acid reductoisomerase (2,3-dihydroxy-3-methylbutanoate) | (R)-2,3-Dihydroxy-3-methylbutanoate + NADP+ <=> 2-Oxo-3-hydroxyisovalerate + H+ + NADPH | cytosol | 1.1.1.86 | 585543.3.2443.peg | -
Leucine oxidation by gut bacteria | 2 H2O + 3 L-leucine => CO2 + 2 Isocaproate + Isovalerate, 3-Methylbutanoate + 3 Ammonium | cytosol | - | - | -
Methylmalonyl Coenzyme A Decarboxylase | H+ + (S)-methylmalonyl-CoA(5-) => CO2 + Propanoyl-CoA | cytosol | 4.1.1.9 | 585543.3.peg.2162 or (585543.3.peg.884 and 585543.3.peg.887) | -
Valine oxidation by gut bacteria | 4 H2O + 5 L-valine => CO2 + H+ + 6 Isobutyrate, 2-Methylpropanoate + 5 Ammonium | cytosol | - | - | -